AGORA 1.03 Bacteroides vulgatus ATCC 8482: Glutamate metabolism
Organism: Bacteroides vulgatus ATCC 8482
10 reactions and 13 genes.

- D-Glutamate <=> L-glutamate(1-) in the cytosol. glutamate racemase (EC 5.1.1.3), encoded by 435590.12.peg.919.
- ATP + L-glutamate(1-) + Ammonium => ADP + L-glutamine + H+ + phosphate in the cytosol. Glutamine Synthetase (EC 6.3.1.2), encoded by 435590.12.peg.3771 or 435590.12.peg.3813 or 435590.12.peg.4269.
- L-glutamine + H2O => L-glutamate(1-) + Ammonium in the cytosol. glutaminase (EC 1.4.1.13, 1.4.7.1, 3.5.1.2), encoded by 435590.12.peg.1517 or 435590.12.peg.4153.
- L-glutamate(1-) + H+ => 4-Aminobutanoate + CO2 in the cytosol. Glutamate Decarboxylase (EC 4.1.1.15), encoded by 435590.12.peg.4152.
- L-glutamate(1-) + H2O + NAD+ => 2-Oxoglutarate + H+ + NADH + Ammonium in the cytosol. glutamate dehydrogenase (NAD) (EC 1.4.1.2, 1.4.1.3, 1.4.1.4), encoded by 435590.12.peg.252 or 435590.12.peg.259.
- L-glutamate(1-) + H2O + NADP+ <=> 2-Oxoglutarate + H+ + NADPH + Ammonium in the cytosol. glutamate dehydrogenase (NADP) (EC 1.4.1.13, 1.4.1.3, 1.4.1.4), encoded by 435590.12.peg.252 or 435590.12.peg.259.
- 2 L-glutamate(1-) + NADP+ <=> 2-Oxoglutarate + L-glutamine + H+ + NADPH in the cytosol. L-Glutamate:NADP+ oxidoreductase (transaminating), encoded by (435590.12.peg.3880 or 435590.12.peg.4276) and 435590.12.peg.4275.
- 2-Oxoglutarate + L-glutamine + H+ + NADPH => 2 L-glutamate(1-) + NADP+ in the cytosol. glutamate synthase (NADPH) (EC 1.4.1.13), encoded by (435590.12.peg.3880 or 435590.12.peg.4276) and 435590.12.peg.4275.
- 1-Pyrroline-5-carboxylate + 2 H2O + NAD+ => L-glutamate(1-) + H+ + NADH in the cytosol. 1-pyrroline-5-carboxylate dehydrogenase (EC 1.2.1.88, 1.5.1.12), encoded by 435590.12.peg.3839.
- L-Glutamate 5-semialdehyde + H2O + NAD+ => L-glutamate(1-) + 2 H+ + NADH in the cytosol. 1-pyrroline-5-carboxylate dehydrogenase (EC 1.2.1.88, 1.5.1.12), encoded by 435590.12.peg.3839.

Genes: 435590.12.peg.3771, 435590.12.peg.3813, 435590.12.peg.4269, 435590.12.peg.4152, 435590.12.peg.252, 435590.12.peg.259, 435590.12.peg.1517, 435590.12.peg.4153, 435590.12.peg.3880, 435590.12.peg.4276, 435590.12.peg.4275, 435590.12.peg.919, 435590.12.peg.3839